# Cardiolipin Biosynthesis CL(8:0/13:0/i-18:0/i-22:0) (SMP0671265)

Organism: Rattus norvegicus
Category: Metabolite Pathway / Metabolic
Propagated by homology from SMP0228791

## Summary
Cardiolipin (CL) is an important component of the inner mitochondrial membrane where it constitutes about 20% of the total lipid composition. It is essential for the optimal function of numerous enzymes that are involved in mitochondrial energy metabolism (Wikipedia). Cardiolipin biosynthesis occurs mainly in the mitochondria, but there also exists an alternative synthesis route for CDP-diacylglycerol that takes place in the endoplasmic reticulum. This second route may supplement this pathway. All membrane-localized enzymes are coloured dark green in the image. First, dihydroxyacetone phosphate (or glycerone phosphate) from glycolysis is used by the cytosolic enzyme glycerol-3-phosphate dehydrogenase [NAD(+)] to synthesize sn-glycerol 3-phosphate. Second, the mitochondrial outer membrane enzyme glycerol-3-phosphate acyltransferase esterifies an acyl-group to the sn-1 position of sn-glycerol 3-phosphate to form 1-acyl-sn-glycerol 3-phosphate (lysophosphatidic acid or LPA). Third, the enzyme 1-acyl-sn-glycerol-3-phosphate acyltransferase converts LPA into phosphatidic acid (PA or 1,2-diacyl-sn-glycerol 3-phosphate) by esterifying an acyl-group to the sn-2 position of the glycerol backbone. PA is then transferred to the inner mitochondrial membrane to continue cardiolipin synthesis. Fourth, magnesium-dependent phosphatidate cytidylyltransferase catalyzes the conversion of PA into CDP-diacylglycerol. Fifth, CDP-diacylglycerol--glycerol-3-phosphate 3-phosphatidyltransferase synthesizes phosphatidylglycerophosphate (PGP). Sixth, phosphatidylglycerophosphatase and protein-tyrosine phosphatase dephosphorylates PGP to form phosphatidylglycerol (PG). Last, cardiolipin synthase catalyzes the synthesis of cardiolipin by transferring a phosphatidyl group from a second CDP-diacylglycerol to PG. It requires a divalent metal cation cofactor.

## References
PMID 15057822, PMID 22673903, PMID 15489334, PMID 15632090